Pathway: Biosynthesis of secondary metabolites - Kwoniella shandongensis (part 1 of 2)
KEGG pathway ksn01110
Organism: Kwoniella shandongensis (Eukaryotes > Fungi > Basidiomycetes > Tremellomycetes)
Genes are placed on KEGG's reference pathway by orthology. The organism may not use every step.
Only part of this genome's gene assignments is listed here.
Class: Pathway map

Glyoxylate cycle (module M00012, complete in this genome):
1. Acetyl-CoA + Oxaloacetate <=> Citrate. Citrate + CoA <=> Acetyl-CoA + H2O + Oxaloacetate (R00351, EC 2.3.3.1). Catalysed by citrate synthase: CI109_101924 (43590709).
2. Citrate <=> cis-Aconitate. Citrate <=> cis-Aconitate + H2O (R01325, EC 4.2.1.3). Catalysed by aconitate hydratase: CI109_102874 (43585365).
3. cis-Aconitate <=> Isocitrate. Isocitrate <=> cis-Aconitate + H2O (R01900, EC 4.2.1.3). Catalysed by aconitate hydratase: CI109_102874.
4. Isocitrate <=> Glyoxylate. Isocitrate <=> Succinate + Glyoxylate (R00479, EC 4.1.3.1). Catalysed by isocitrate/methylisocitrate lyase: CI109_107380 (43589989).
5. Acetyl-CoA + Glyoxylate <=> (S)-Malate. (S)-Malate + CoA <=> Acetyl-CoA + H2O + Glyoxylate (R00472, EC 2.3.3.9). Catalysed by malate synthase: CI109_107131 (43587714).
6. (S)-Malate <=> Oxaloacetate. (S)-Malate + NAD+ <=> Oxaloacetate + NADH + H+ (R00342, EC 1.1.1.37). Catalysed by malate dehydrogenase: CI109_104823 (43591487), CI109_104764 (43592294).

Threonine biosynthesis, aspartate => homoserine => threonine (module M00018, complete in this genome):
1. L-Aspartate <=> 4-Phospho-L-aspartate. ATP + L-Aspartate <=> ADP + 4-Phospho-L-aspartate (R00480, EC 2.7.2.4). Catalysed by aspartate kinase: CI109_104174 (43588213).
2. 4-Phospho-L-aspartate <=> L-Aspartate 4-semialdehyde. L-Aspartate 4-semialdehyde + Orthophosphate + NADP+ <=> 4-Phospho-L-aspartate + NADPH + H+ (R02291, EC 1.2.1.11). Catalysed by aspartate-semialdehyde dehydrogenase: CI109_101793 (43586386).
3. L-Aspartate 4-semialdehyde <=> L-Homoserine. L-Homoserine + NAD+ <=> L-Aspartate 4-semialdehyde + NADH + H+ (R01773, EC 1.1.1.3). Catalysed by homoserine dehydrogenase: CI109_106154 (43589060). Alternatively: L-Homoserine + NADP+ <=> L-Aspartate 4-semialdehyde + NADPH + H+ (R01775, EC 1.1.1.3). Catalysed by homoserine dehydrogenase: CI109_106154.
4. L-Homoserine <=> O-Phospho-L-homoserine. ATP + L-Homoserine <=> ADP + O-Phospho-L-homoserine (R01771, EC 2.7.1.39). Catalysed by homoserine kinase: CI109_103311 (43592480).
5. O-Phospho-L-homoserine <=> L-Threonine. O-Phospho-L-homoserine + H2O <=> L-Threonine + Orthophosphate (R01466, EC 4.2.3.1). Catalysed by threonine synthase: CI109_100157 (43591048).

Tryptophan biosynthesis, chorismate => tryptophan (module M00023, complete in this genome):
1. Chorismate <=> Anthranilate. Chorismate + Ammonia <=> Anthranilate + Pyruvate + H2O (R00985, EC 4.1.3.27). Catalysed by anthranilate synthase component I: CI109_105514 (43587535); anthranilate synthase / indole-3-glycerol phosphate synthase / phosphoribosylanthranilate isomerase: CI109_101406 (43590399). Alternatively: Chorismate + L-Glutamine <=> Anthranilate + Pyruvate + L-Glutamate (R00986, EC 4.1.3.27). Catalysed by anthranilate synthase component I: CI109_105514; anthranilate synthase / indole-3-glycerol phosphate synthase / phosphoribosylanthranilate isomerase: CI109_101406.
2. Anthranilate <=> N-(5-Phospho-D-ribosyl)anthranilate. Reaction R01073.
3. N-(5-Phospho-D-ribosyl)anthranilate <=> 1-(2-Carboxyphenylamino)-1-deoxy-D-ribulose 5-phosphate (R03509, EC 5.3.1.24). Catalysed by anthranilate synthase / indole-3-glycerol phosphate synthase / phosphoribosylanthranilate isomerase: CI109_101406.
4. 1-(2-Carboxyphenylamino)-1-deoxy-D-ribulose 5-phosphate <=> Indoleglycerol phosphate. 1-(2-Carboxyphenylamino)-1-deoxy-D-ribulose 5-phosphate <=> Indoleglycerol phosphate + CO2 + H2O (R03508, EC 4.1.1.48). Catalysed by anthranilate synthase / indole-3-glycerol phosphate synthase / phosphoribosylanthranilate isomerase: CI109_101406.
5. Indoleglycerol phosphate <=> L-Tryptophan. L-Serine + Indoleglycerol phosphate <=> L-Tryptophan + D-Glyceraldehyde 3-phosphate + H2O (R02722, EC 4.2.1.20). Catalysed by tryptophan synthase: CI109_105128 (43587267).

C10-C20 isoprenoid biosynthesis, non-plant eukaryotes (module M00367, complete in this genome):
1. Dimethylallyl diphosphate + Isopentenyl diphosphate <=> Geranyl diphosphate. Dimethylallyl diphosphate + Isopentenyl diphosphate <=> Diphosphate + Geranyl diphosphate (R01658, EC 2.5.1.1). Catalysed by farnesyl diphosphate synthase: CI109_103423 (43589801); geranylgeranyl diphosphate synthase, type III: CI109_100057 (43591261).
2. Geranyl diphosphate + Isopentenyl diphosphate <=> trans,trans-Farnesyl diphosphate. Geranyl diphosphate + Isopentenyl diphosphate <=> Diphosphate + trans,trans-Farnesyl diphosphate (R02003, EC 2.5.1.10). Catalysed by farnesyl diphosphate synthase: CI109_103423; geranylgeranyl diphosphate synthase, type III: CI109_100057.
3. trans,trans-Farnesyl diphosphate + Isopentenyl diphosphate <=> Geranylgeranyl diphosphate. trans,trans-Farnesyl diphosphate + Isopentenyl diphosphate <=> Diphosphate + Geranylgeranyl diphosphate (R02061, EC 2.5.1.29). Catalysed by geranylgeranyl diphosphate synthase, type III: CI109_100057.

Ergocalciferol biosynthesis, FPP => ergosterol/ergocalciferol (module M00102, partly present):
1. trans,trans-Farnesyl diphosphate <=> Presqualene diphosphate. 2 trans,trans-Farnesyl diphosphate <=> Diphosphate + Presqualene diphosphate (R00702, EC 2.5.1.21). Catalysed by farnesyl-diphosphate farnesyltransferase: CI109_102525 (43591151).
2. Presqualene diphosphate <=> Squalene. Presqualene diphosphate + NADPH + H+ <=> Diphosphate + Squalene + NADP+ (R02872, EC 2.5.1.21). Catalysed by farnesyl-diphosphate farnesyltransferase: CI109_102525.
3. Squalene <=> (S)-2,3-Epoxysqualene. Reaction R02874.
4. (S)-2,3-Epoxysqualene <=> Lanosterol (R03199, EC 5.4.99.7). Catalysed by lanosterol synthase: CI109_102876 (43585367).
5. Lanosterol <=> 4,4-Dimethyl-5alpha-cholesta-8,14,24-trien-3beta-ol. Lanosterol + 3 [Reduced NADPH---hemoprotein reductase] + 3 Oxygen <=> 4,4-Dimethyl-5alpha-cholesta-8,14,24-trien-3beta-ol + Formate + 3 [Oxidized NADPH---hemoprotein reductase] + 4 H2O (R05640, EC 1.14.14.154). Catalysed by sterol 14alpha-demethylase: CI109_101940 (43590693).
6. 4,4-Dimethyl-5alpha-cholesta-8,14,24-trien-3beta-ol <=> 14-Demethyllanosterol. 14-Demethyllanosterol + NADP+ <=> 4,4-Dimethyl-5alpha-cholesta-8,14,24-trien-3beta-ol + NADPH + H+ (R05639, EC 1.3.1.70). Catalysed by Delta14-sterol reductase: CI109_101908 (43592071).
7. 14-Demethyllanosterol <=> 4alpha-Methylzymosterol-4-carboxylate. 14-Demethyllanosterol + 6 Ferrocytochrome b5 + 3 Oxygen + 6 H+ <=> 4alpha-Methylzymosterol-4-carboxylate + 6 Ferricytochrome b5 + 4 H2O (R07509, EC 1.14.18.9). Catalysed by methylsterol monooxygenase: CI109_102286 (43588858).
8. 4alpha-Methylzymosterol-4-carboxylate <=> 3-Keto-4-methylzymosterol. 4alpha-Methylzymosterol-4-carboxylate + NADP+ <=> 3-Keto-4-methylzymosterol + NADPH + H+ + CO2 (R07494, EC 1.1.1.170). Catalysed by sterol-4alpha-carboxylate 3-dehydrogenase (decarboxylating): CI109_105953 (43589297).
9. 3-Keto-4-methylzymosterol <=> 4alpha-Methylzymosterol. Reaction R07495.
10. 4alpha-Methylzymosterol <=> 4alpha-Carboxy-5alpha-cholesta-8,24-dien-3beta-ol. 4alpha-Methylzymosterol + 6 Ferrocytochrome b5 + 3 Oxygen + 6 H+ <=> 4alpha-Carboxy-5alpha-cholesta-8,24-dien-3beta-ol + 6 Ferricytochrome b5 + 4 H2O (R12403, EC 1.14.18.9). Catalysed by methylsterol monooxygenase: CI109_102286.
11. 4alpha-Carboxy-5alpha-cholesta-8,24-dien-3beta-ol <=> Zymosterone. 4alpha-Carboxy-5alpha-cholesta-8,24-dien-3beta-ol + NADP+ <=> Zymosterone + NADPH + H+ + CO2 (R12404, EC 1.1.1.170). Catalysed by sterol-4alpha-carboxylate 3-dehydrogenase (decarboxylating): CI109_105953.
12. Zymosterone <=> Zymosterol. Reaction R12405.
13. Zymosterol <=> Fecosterol. S-Adenosyl-L-methionine + Zymosterol <=> S-Adenosyl-L-homocysteine + Fecosterol (R04427, EC 2.1.1.41). Catalysed by sterol 24-C-methyltransferase: CI109_100343 (43587111).
14. Fecosterol => Episterol. Reaction R07497.
15. Episterol <=> 5-Dehydroepisterol. Episterol + 2 Ferrocytochrome b5 + Oxygen + 2 H+ <=> 5-Dehydroepisterol + 2 Ferricytochrome b5 + 2 H2O (R07491, EC 1.14.19.20). Catalysed by Delta7-sterol 5-desaturase: CI109_107162 (43587745).
16. 5-Dehydroepisterol <=> Ergosta-5,7,22,24(28)-tetraen-3beta-ol. 5-Dehydroepisterol + NADPH + H+ + Oxygen <=> Ergosta-5,7,22,24(28)-tetraen-3beta-ol + NADP+ + 2 H2O (R07506, EC 1.14.19.41). Catalysed by sterol 22-desaturase: CI109_105572 (43587589).
17. Ergosta-5,7,22,24(28)-tetraen-3beta-ol <=> Ergosterol. Ergosterol + NADP+ <=> Ergosta-5,7,22,24(28)-tetraen-3beta-ol + NADPH + H+ (R05641, EC 1.3.1.71). Catalysed by Delta24(24(1))-sterol reductase: CI109_102450 (43588529).
18. Ergosterol => Vitamin D2. Ergosterol + hn <=> Vitamin D2 (R03677). Non-enzymatic.

Valine/isoleucine biosynthesis, pyruvate => valine / 2-oxobutanoate => isoleucine (module M00019, partly present):
1. Pyruvate <=> (S)-2-Acetolactate. (S)-2-Acetolactate + CO2 <=> 2 Pyruvate (R00226, EC 2.2.1.6). Catalysed by acetolactate synthase I/II/III large subunit: CI109_101823 (43586356); acetolactate synthase I/III small subunit: CI109_103093 (43585585).
2. (S)-2-Acetolactate <=> 3-Hydroxy-3-methyl-2-oxobutanoic acid (R05071, EC 1.1.1.86). Catalysed by ketol-acid reductoisomerase: CI109_105620 (43587636).
3. 3-Hydroxy-3-methyl-2-oxobutanoic acid <=> (R)-2,3-Dihydroxy-3-methylbutanoate. (R)-2,3-Dihydroxy-3-methylbutanoate + NADP+ <=> 3-Hydroxy-3-methyl-2-oxobutanoic acid + NADPH + H+ (R04440, EC 1.1.1.86). Catalysed by ketol-acid reductoisomerase: CI109_105620.
Alternative to steps 2-3: (S)-2-Acetolactate => (R)-2,3-Dihydroxy-3-methylbutanoate. (R)-2,3-Dihydroxy-3-methylbutanoate + NADP+ <=> (S)-2-Acetolactate + NADPH + H+ (R04439, EC 1.1.1.86). Catalysed by ketol-acid reductoisomerase: CI109_105620.
4. (R)-2,3-Dihydroxy-3-methylbutanoate <=> 3-Methyl-2-oxobutanoic acid. Reaction R04441.
5. 3-Methyl-2-oxobutanoic acid <=> L-Valine. L-Valine + 2-Oxoglutarate <=> 3-Methyl-2-oxobutanoic acid + L-Glutamate (R01214, EC 2.6.1.42). Catalysed by branched-chain amino acid aminotransferase: CI109_103223 (43585714), CI109_107104 (43587687).
6. New starting compound: 2-Oxobutanoate <=> (S)-2-Aceto-2-hydroxybutanoate. Pyruvate + 2-Oxobutanoate <=> (S)-2-Aceto-2-hydroxybutanoate + CO2 (R08648, EC 2.2.1.6). Catalysed by acetolactate synthase I/II/III large subunit: CI109_101823; acetolactate synthase I/III small subunit: CI109_103093.
7. (S)-2-Aceto-2-hydroxybutanoate <=> (R)-3-Hydroxy-3-methyl-2-oxopentanoate (R05069, EC 1.1.1.86). Catalysed by ketol-acid reductoisomerase: CI109_105620.
8. (R)-3-Hydroxy-3-methyl-2-oxopentanoate <=> (R)-2,3-Dihydroxy-3-methylpentanoate. (R)-2,3-Dihydroxy-3-methylpentanoate + NADP+ <=> (R)-3-Hydroxy-3-methyl-2-oxopentanoate + NADPH + H+ (R05068, EC 1.1.1.86). Catalysed by ketol-acid reductoisomerase: CI109_105620.
9. (R)-2,3-Dihydroxy-3-methylpentanoate <=> (S)-3-Methyl-2-oxopentanoic acid. Reaction R05070.
10. (S)-3-Methyl-2-oxopentanoic acid <=> L-Isoleucine. L-Isoleucine + 2-Oxoglutarate <=> (S)-3-Methyl-2-oxopentanoic acid + L-Glutamate (R02199, EC 2.6.1.42). Catalysed by branched-chain amino acid aminotransferase: CI109_103223, CI109_107104.

Histidine biosynthesis, PRPP => histidine (module M00026, partly present):
1. 5-Phospho-alpha-D-ribose 1-diphosphate <=> 1-(5-Phospho-D-ribosyl)-ATP. 1-(5-Phospho-D-ribosyl)-ATP + Diphosphate <=> ATP + 5-Phospho-alpha-D-ribose 1-diphosphate (R01071, EC 2.4.2.17). Catalysed by ATP phosphoribosyltransferase: CI109_106560 (43588042).
2. 1-(5-Phospho-D-ribosyl)-ATP <=> Phosphoribosyl-AMP. 1-(5-Phospho-D-ribosyl)-ATP + H2O <=> Phosphoribosyl-AMP + Diphosphate (R04035, EC 3.6.1.31). Catalysed by phosphoribosyl-ATP pyrophosphohydrolase / phosphoribosyl-AMP cyclohydrolase / histidinol dehydrogenase: CI109_102760 (43590215).
3. Phosphoribosyl-AMP <=> 5-(5-Phospho-D-ribosylaminoformimino)-1-(5-phosphoribosyl)-imidazole-4-carboxamide. Phosphoribosyl-AMP + H2O <=> 5-(5-Phospho-D-ribosylaminoformimino)-1-(5-phosphoribosyl)-imidazole-4-carboxamide (R04037, EC 3.5.4.19). Catalysed by phosphoribosyl-ATP pyrophosphohydrolase / phosphoribosyl-AMP cyclohydrolase / histidinol dehydrogenase: CI109_102760.
4. 5-(5-Phospho-D-ribosylaminoformimino)-1-(5-phosphoribosyl)-imidazole-4-carboxamide <=> N-(5'-Phospho-D-1'-ribulosylformimino)-5-amino-1-(5''-phospho-D-ribosyl)-4-imidazolecarboxamide. Reaction R04640.
5. N-(5'-Phospho-D-1'-ribulosylformimino)-5-amino-1-(5''-phospho-D-ribosyl)-4-imidazolecarboxamide <=> D-erythro-1-(Imidazol-4-yl)glycerol 3-phosphate. N-(5'-Phospho-D-1'-ribulosylformimino)-5-amino-1-(5''-phospho-D-ribosyl)-4-imidazolecarboxamide + L-Glutamine <=> D-erythro-1-(Imidazol-4-yl)glycerol 3-phosphate + 1-(5'-Phosphoribosyl)-5-amino-4-imidazolecarboxamide + L-Glutamate (R04558, EC 4.3.2.10). Catalysed by imidazole glycerol-phosphate synthase: CI109_105013 (43589687).
6. D-erythro-1-(Imidazol-4-yl)glycerol 3-phosphate <=> 3-(Imidazol-4-yl)-2-oxopropyl phosphate. Reaction R03457.
7. 3-(Imidazol-4-yl)-2-oxopropyl phosphate <=> L-Histidinol phosphate. L-Histidinol phosphate + 2-Oxoglutarate <=> 3-(Imidazol-4-yl)-2-oxopropyl phosphate + L-Glutamate (R03243, EC 2.6.1.9). Catalysed by histidinol-phosphate aminotransferase: CI109_100351 (43587103).
8. L-Histidinol phosphate <=> L-Histidinol. Reaction R03013.
9. L-Histidinol <=> L-Histidinal. L-Histidinol + NAD+ <=> L-Histidinal + NADH + H+ (R03012, EC 1.1.1.23). Catalysed by phosphoribosyl-ATP pyrophosphohydrolase / phosphoribosyl-AMP cyclohydrolase / histidinol dehydrogenase: CI109_102760.
10. L-Histidinal <=> L-Histidine. L-Histidinal + H2O + NAD+ <=> L-Histidine + NADH + H+ (R01163, EC 1.1.1.23). Catalysed by phosphoribosyl-ATP pyrophosphohydrolase / phosphoribosyl-AMP cyclohydrolase / histidinol dehydrogenase: CI109_102760.

Photorespiration (module M00532, partly present):
1. D-Ribulose 1,5-bisphosphate <=> 2-Phosphoglycolate + 3-Phospho-D-glycerate. Reaction R03140.
2. 2-Phosphoglycolate <=> Glycolate. Reaction R01334.
3. Glycolate + Oxygen <=> Glyoxylate + Hydrogen peroxide. Reaction R00475.
4. Hydrogen peroxide <=> Oxygen. 2 Hydrogen peroxide <=> Oxygen + 2 H2O (R00009, EC 1.11.1.6). Catalysed by catalase: CI109_101132 (43586902), CI109_100695 (43588682), CI109_103902 (43590936).
5. From the product of step 3: Glyoxylate + L-Glutamate <=> 2-Oxoglutarate + Glycine. Glycine + 2-Oxoglutarate <=> Glyoxylate + L-Glutamate (R00372, EC 2.6.1.44). Catalysed by alanine-glyoxylate transaminase / serine-glyoxylate transaminase / serine-pyruvate transaminase: CI109_101461 (43590453).
Alternative to step 5: Glyoxylate => Glycine. L-Alanine + Glyoxylate <=> Pyruvate + Glycine (R00369, EC 2.6.1.44). Catalysed by alanine-glyoxylate transaminase / serine-glyoxylate transaminase / serine-pyruvate transaminase: CI109_101461.
6. Glycine <=> L-Serine. 5,10-Methylenetetrahydrofolate + Glycine + H2O <=> Tetrahydrofolate + L-Serine (R00945, EC 2.1.2.1). Catalysed by glycine hydroxymethyltransferase: CI109_105964 (43589286).
7. L-Serine + Glyoxylate <=> Hydroxypyruvate + Glycine (R00588, EC 2.6.1.45). Catalysed by alanine-glyoxylate transaminase / serine-glyoxylate transaminase / serine-pyruvate transaminase: CI109_101461.
8. Hydroxypyruvate <=> D-Glycerate. D-Glycerate + NAD+ <=> Hydroxypyruvate + NADH + H+ (R01388, EC 1.1.1.81). Catalysed by glyoxylate/hydroxypyruvate reductase: CI109_102195 (43588946). Alternatively: D-Glycerate + NADP+ <=> Hydroxypyruvate + NADPH + H+ (R01392, EC 1.1.1.79, 1.1.1.81). Catalysed by glyoxylate/hydroxypyruvate reductase: CI109_102195.
9. D-Glycerate <=> 3-Phospho-D-glycerate. Reaction R01514.
10. From the product of step 7: Glycine <=> Ammonia. Glycine + Tetrahydrofolate + NAD+ <=> 5,10-Methylenetetrahydrofolate + Ammonia + CO2 + NADH + H+ (R01221, EC 1.4.1.27). Catalysed by glycine cleavage system P protein (glycine dehydrogenase): CI109_101014 (43586783); dihydrolipoyl dehydrogenase: CI109_106545 (43588025); glycine cleavage system T protein (aminomethyltransferase): CI109_102454 (43588525); glycine cleavage system H protein: CI109_103229 (43585720).

Heme biosynthesis, plants and bacteria, glutamate => heme (module M00121, partly present):
1. L-Glutamate <=> L-Glutamyl-tRNA(Glu). tRNA(Glu) + L-Glutamate + ATP <=> L-Glutamyl-tRNA(Glu) + Diphosphate + AMP (R05578, EC 6.1.1.17). Catalysed by glutamyl-tRNA synthetase: CI109_106941 (43586106), CI109_105713 (43588351).
2. L-Glutamyl-tRNA(Glu) <=> (S)-4-Amino-5-oxopentanoate. Reaction R04109.
3. (S)-4-Amino-5-oxopentanoate <=> 5-Aminolevulinate. Reaction R02272.
4. 5-Aminolevulinate <=> Porphobilinogen. 2 5-Aminolevulinate <=> Porphobilinogen + 2 H2O (R00036, EC 4.2.1.24). Catalysed by porphobilinogen synthase: CI109_101615 (43586561).
5. Porphobilinogen <=> Hydroxymethylbilane. 4 Porphobilinogen + H2O <=> Hydroxymethylbilane + 4 Ammonia (R00084, EC 2.5.1.61). Catalysed by hydroxymethylbilane synthase: CI109_102300 (43592421).
6. Hydroxymethylbilane <=> Uroporphyrinogen III. Reaction R03165.
7. Uroporphyrinogen III <=> Coproporphyrinogen III. Uroporphyrinogen III <=> Coproporphyrinogen III + 4 CO2 (R03197, EC 4.1.1.37). Catalysed by uroporphyrinogen decarboxylase: CI109_100072 (43591246).
8. Coproporphyrinogen III <=> Protoporphyrinogen IX. Coproporphyrinogen III + Oxygen <=> Protoporphyrinogen IX + 2 CO2 + 2 H2O (R03220, EC 1.3.3.3). Catalysed by coproporphyrinogen III oxidase: CI109_104552 (43590850).
9. Protoporphyrinogen IX => Protoporphyrin. Reaction R03222 or R09489 or R12605.
10. Protoporphyrin <=> Heme. Protoporphyrin + Fe2+ <=> Heme + 2 H+ (R00310, EC 4.98.1.1). Catalysed by protoporphyrin/coproporphyrin ferrochelatase: CI109_105765 (43588402).

Riboflavin biosynthesis, plants and bacteria, GTP => riboflavin/FMN/FAD (module M00125, partly present):
1. GTP <=> 2,5-Diamino-6-(5-phospho-D-ribosylamino)pyrimidin-4(3H)-one. GTP + 4 H2O <=> Formate + 2,5-Diamino-6-(5-phospho-D-ribosylamino)pyrimidin-4(3H)-one + 2 Orthophosphate (R00425, EC 3.5.4.25). Catalysed by GTP cyclohydrolase II: CI109_101067 (43586836).
2. 2,5-Diamino-6-(5-phospho-D-ribosylamino)pyrimidin-4(3H)-one <=> 5-Amino-6-(5'-phosphoribosylamino)uracil. Reaction R03459.
3. 5-Amino-6-(5'-phosphoribosylamino)uracil <=> 5-Amino-6-(5'-phospho-D-ribitylamino)uracil. Reaction R03458.
4. 5-Amino-6-(5'-phospho-D-ribitylamino)uracil <=> 5-Amino-6-(1-D-ribitylamino)uracil. Reaction R07280.
5. New starting compound: D-Ribulose 5-phosphate <=> L-3,4-Dihydroxybutan-2-one 4-phosphate. D-Ribulose 5-phosphate <=> L-3,4-Dihydroxybutan-2-one 4-phosphate + Formate (R07281, EC 4.1.99.12). Catalysed by 3,4-dihydroxy 2-butanone 4-phosphate synthase: CI109_104545 (43590857).
6. 5-Amino-6-(1-D-ribitylamino)uracil + L-3,4-Dihydroxybutan-2-one 4-phosphate <=> 6,7-Dimethyl-8-(D-ribityl)lumazine. 5-Amino-6-(1-D-ribitylamino)uracil + L-3,4-Dihydroxybutan-2-one 4-phosphate <=> 6,7-Dimethyl-8-(D-ribityl)lumazine + 2 H2O + Orthophosphate (R04457, EC 2.5.1.78). Catalysed by 6,7-dimethyl-8-ribityllumazine synthase: CI109_105612 (43587628).
7. 6,7-Dimethyl-8-(D-ribityl)lumazine <=> Riboflavin. 2 6,7-Dimethyl-8-(D-ribityl)lumazine <=> Riboflavin + 5-Amino-6-(1-D-ribitylamino)uracil (R00066, EC 2.5.1.9). Catalysed by riboflavin synthase: CI109_102597 (43590474).
8. Riboflavin <=> FMN. ATP + Riboflavin <=> ADP + FMN (R00549, EC 2.7.1.26). Catalysed by riboflavin kinase: CI109_102627 (43590504).
9. FMN <=> FAD. Reaction R00161.

C5 isoprenoid biosynthesis, mevalonate pathway (module M00095, partly present):
1. Acetyl-CoA <=> Acetoacetyl-CoA. 2 Acetyl-CoA <=> CoA + Acetoacetyl-CoA (R00238, EC 2.3.1.16, 2.3.1.9). Catalysed by acetyl-CoA C-acetyltransferase: CI109_102571 (43591103); acetyl-CoA acyltransferase 2: CI109_107156 (43587739); acetyl-CoA acyltransferase 1: CI109_107205 (43587788).
2. Acetoacetyl-CoA + Acetyl-CoA <=> (S)-3-Hydroxy-3-methylglutaryl-CoA. (S)-3-Hydroxy-3-methylglutaryl-CoA + CoA <=> Acetyl-CoA + H2O + Acetoacetyl-CoA (R01978, EC 2.3.3.10). Catalysed by hydroxymethylglutaryl-CoA synthase: CI109_100702 (43588675).
3. (S)-3-Hydroxy-3-methylglutaryl-CoA <=> (R)-Mevalonate. (R)-Mevalonate + CoA + 2 NADP+ <=> (S)-3-Hydroxy-3-methylglutaryl-CoA + 2 NADPH + 2 H+ (R02082, EC 1.1.1.34). Catalysed by hydroxymethylglutaryl-CoA reductase (NADPH): CI109_106359 (43591227).
4. (R)-Mevalonate <=> (R)-5-Phosphomevalonate. Reaction R02245.
5. (R)-5-Phosphomevalonate <=> (R)-5-Diphosphomevalonate. Reaction R03245.
6. (R)-5-Diphosphomevalonate <=> Isopentenyl diphosphate. ATP + (R)-5-Diphosphomevalonate <=> ADP + Orthophosphate + Isopentenyl diphosphate + CO2 (R01121, EC 4.1.1.33). Catalysed by diphosphomevalonate decarboxylase: CI109_102812 (43585304).
7. Isopentenyl diphosphate <=> Dimethylallyl diphosphate (R01123, EC 5.3.3.2). Catalysed by isopentenyl-diphosphate Delta-isomerase: CI109_101820 (43586359).

Ornithine-ammonia cycle (module M00978, partly present):
1. Ammonia <=> L-Glutamine. ATP + L-Glutamate + Ammonia <=> ADP + Orthophosphate + L-Glutamine (R00253, EC 6.3.1.2). Catalysed by glutamine synthetase: CI109_107219 (43587802), CI109_105085 (43589613).
2. L-Glutamine <=> Carbamoyl phosphate. 2 ATP + L-Glutamine + HCO3- + H2O <=> 2 ADP + Orthophosphate + L-Glutamate + Carbamoyl phosphate (R00575, EC 6.3.5.5). Catalysed by carbamoyl-phosphate synthase large subunit: CI109_102103 (43591165); carbamoyl-phosphate synthase small subunit: CI109_106641 (43592496); carbamoyl-phosphate synthase / aspartate carbamoyltransferase: CI109_103412 (43589790).
3. Carbamoyl phosphate <=> L-Citrulline. Carbamoyl phosphate + L-Ornithine <=> Orthophosphate + L-Citrulline (R01398, EC 2.1.3.3). Catalysed by ornithine carbamoyltransferase: CI109_102458 (43588521).
4. L-Citrulline <=> N-(L-Arginino)succinate. ATP + L-Citrulline + L-Aspartate <=> AMP + Diphosphate + N-(L-Arginino)succinate (R01954, EC 6.3.4.5). Catalysed by argininosuccinate synthase: CI109_106594 (43588077).
5. N-(L-Arginino)succinate <=> L-Arginine. N-(L-Arginino)succinate <=> Fumarate + L-Arginine (R01086, EC 4.3.2.1). Catalysed by argininosuccinate lyase: CI109_102469 (43588510).
6. L-Arginine <=> CO2 + Ammonia. Reaction R13308.

Further reactions:
Cycloartenol <=> 24-Methylidenecycloartanol. Cycloartenol + S-Adenosyl-L-methionine <=> 24-Methylidenecycloartanol + S-Adenosyl-L-homocysteine (R07481, EC 2.1.1.41). Catalysed by sterol 24-C-methyltransferase: CI109_100343.
Obtusifoliol <=> 4alpha-Methyl-5alpha-ergosta-8,14,24(28)-trien-3beta-ol. Obtusifoliol + 3 [Reduced NADPH---hemoprotein reductase] + 3 Oxygen <=> 4alpha-Methyl-5alpha-ergosta-8,14,24(28)-trien-3beta-ol + Formate + 3 [Oxidized NADPH---hemoprotein reductase] + 4 H2O (R05731, EC 1.14.14.154). Catalysed by sterol 14alpha-demethylase: CI109_101940.
4alpha-Methyl-5alpha-ergosta-8,14,24(28)-trien-3beta-ol <=> 4alpha-Methylfecosterol. 4alpha-Methyl-5alpha-ergosta-8,14,24(28)-trien-3beta-ol + NADPH + H+ <=> 4alpha-Methylfecosterol + NADP+ (R07483, EC 1.3.1.70). Catalysed by Delta14-sterol reductase: CI109_101908.
Delta7-Avenasterol <=> 5-Dehydroavenasterol. Delta7-Avenasterol + 2 Ferrocytochrome b5 + Oxygen + 2 H+ <=> 5-Dehydroavenasterol + 2 Ferricytochrome b5 + 2 H2O (R07486, EC 1.14.19.20). Catalysed by Delta7-sterol 5-desaturase: CI109_107162.
OPC8-CoA <=> trans-2-Enoyl-OPC8-CoA. OPC8-CoA + FAD <=> trans-2-Enoyl-OPC8-CoA + FADH2 (R07888, EC 1.3.3.6). Catalysed by acyl-CoA oxidase: CI109_103847 (43585758).
3-Oxo-OPC8-CoA <=> OPC6-CoA. OPC6-CoA + Acetyl-CoA <=> CoA + 3-Oxo-OPC8-CoA (R07891, EC 2.3.1.16). Catalysed by acetyl-CoA acyltransferase 1: CI109_107205.
OPC6-CoA <=> trans-2-Enoyl-OPC6-CoA. OPC6-CoA + FAD <=> trans-2-Enoyl-OPC6-CoA + FADH2 (R07892, EC 1.3.3.6). Catalysed by acyl-CoA oxidase: CI109_103847.
3-Oxo-OPC6-CoA <=> OPC4-CoA. OPC4-CoA + Acetyl-CoA <=> CoA + 3-Oxo-OPC6-CoA (R07895, EC 2.3.1.16). Catalysed by acetyl-CoA acyltransferase 1: CI109_107205.
OPC4-CoA <=> trans-2-Enoyl-OPC4-CoA. OPC4-CoA + FAD <=> trans-2-Enoyl-OPC4-CoA + FADH2 (R07896, EC 1.3.3.6). Catalysed by acyl-CoA oxidase: CI109_103847.
3-Oxo-OPC4-CoA <=> (+)-7-Isojasmonic acid CoA. (+)-7-Isojasmonic acid CoA + Acetyl-CoA <=> CoA + 3-Oxo-OPC4-CoA (R07899, EC 2.3.1.16). Catalysed by acetyl-CoA acyltransferase 1: CI109_107205.
15-cis-Phytoene <=> all-trans-Phytofluene. 15-cis-Phytoene + Acceptor <=> all-trans-Phytofluene + Reduced acceptor (R09692, EC 1.3.99.30). Catalysed by phytoene desaturase (3,4-didehydrolycopene-forming): CI109_103346 (43589724).
all-trans-Phytofluene <=> all-trans-zeta-Carotene. all-trans-Phytofluene + Acceptor <=> all-trans-zeta-Carotene + Reduced acceptor (R04787, EC 1.3.99.30). Catalysed by phytoene desaturase (3,4-didehydrolycopene-forming): CI109_103346.
all-trans-zeta-Carotene <=> all-trans-Neurosporene. all-trans-zeta-Carotene + Reduced acceptor + Oxygen <=> all-trans-Neurosporene + 2 H2O + Acceptor (R04798, EC 1.3.99.30). Catalysed by phytoene desaturase (3,4-didehydrolycopene-forming): CI109_103346.
all-trans-Neurosporene <=> Lycopene. all-trans-Neurosporene + Reduced acceptor + Oxygen <=> Lycopene + Acceptor + 2 H2O (R04800, EC 1.3.99.30). Catalysed by phytoene desaturase (3,4-didehydrolycopene-forming): CI109_103346.
2-Methoxy-6-all-trans-polyprenyl-1,4-benzoquinol <=> 5-Methoxy-2-methyl-3-(all-trans-polyprenyl)benzene-1,4-diol. S-Adenosyl-L-methionine + 2-Methoxy-6-all-trans-polyprenyl-1,4-benzoquinol <=> S-Adenosyl-L-homocysteine + 5-Methoxy-2-methyl-3-(all-trans-polyprenyl)benzene-1,4-diol (R09737, EC 2.1.1.201). Catalysed by 2-methoxy-6-polyprenyl-1,4-benzoquinol methylase: CI109_101891 (43592054).
D-Mannose 6-phosphate <=> D-Mannose 1-phosphate (R01818, EC 5.4.2.8). Catalysed by phosphomannomutase: CI109_100781 (43590337).
D-Mannose 1-phosphate <=> GDP-mannose. GTP + D-Mannose 1-phosphate <=> Diphosphate + GDP-mannose (R00885, EC 2.7.7.13). Catalysed by mannose-1-phosphate guanylyltransferase: CI109_103597 (43586012), CI109_105240 (43587384).
Glycine <=> 5-Aminolevulinate. Succinyl-CoA + Glycine <=> 5-Aminolevulinate + CoA + CO2 (R00830, EC 2.3.1.37). Catalysed by 5-aminolevulinate synthase: CI109_100582 (43588794).
L-Methionine <=> S-Adenosyl-L-methionine. Orthophosphate + Diphosphate + S-Adenosyl-L-methionine <=> ATP + L-Methionine + H2O (R00177, EC 2.5.1.6). Catalysed by S-adenosylmethionine synthetase: CI109_100272 (43587183), CI109_107249 (43587832).
Phosphoenolpyruvate + D-Erythrose 4-phosphate <=> 2-Dehydro-3-deoxy-D-arabino-heptonate 7-phosphate. Phosphoenolpyruvate + D-Erythrose 4-phosphate + H2O <=> 2-Dehydro-3-deoxy-D-arabino-heptonate 7-phosphate + Orthophosphate (R01826, EC 2.5.1.54). Catalysed by 3-deoxy-7-phosphoheptulonate synthase: CI109_106480 (43587962), CI109_104282 (43588113), CI109_102417 (43588562).
5-O-(1-Carboxyvinyl)-3-phosphoshikimate <=> Chorismate. 5-O-(1-Carboxyvinyl)-3-phosphoshikimate <=> Chorismate + Orthophosphate (R01714, EC 4.2.3.5). Catalysed by chorismate synthase: CI109_101180 (43590793).
L-Tryptophan <=> Tryptamine. L-Tryptophan <=> Tryptamine + CO2 (R00685, EC 4.1.1.105, 4.1.1.28). Catalysed by aromatic-L-amino-acid/L-tryptophan decarboxylase: CI109_106609 (43592442).
2-Dehydropantoate <=> (R)-Pantoate. (R)-Pantoate + NADP+ <=> 2-Dehydropantoate + NADPH + H+ (R02472, EC 1.1.1.169). Catalysed by 2-dehydropantoate 2-reductase: CI109_101322 (43590593).
L-Aspartate <=> beta-Alanine. L-Aspartate <=> beta-Alanine + CO2 (R00489, EC 4.1.1.15). Catalysed by glutamate decarboxylase: CI109_107350 (43590019).
Lycopene <=> 3,4-Dehydrolycopene. Lycopene + Reduced acceptor + Oxygen <=> 3,4-Dehydrolycopene + Acceptor + H2O (R07518, EC 1.3.99.30). Catalysed by phytoene desaturase (3,4-didehydrolycopene-forming): CI109_103346.
Chorismate <=> Prephenate (R01715, EC 5.4.99.5). Catalysed by chorismate mutase: CI109_105274 (43587417).
Phenylpyruvate <=> L-Phenylalanine. L-Phenylalanine + 2-Oxoglutarate <=> Phenylpyruvate + L-Glutamate (R00694, EC 2.6.1.1, 2.6.1.9). Catalysed by histidinol-phosphate aminotransferase: CI109_100351; aspartate aminotransferase, mitochondrial: CI109_105367 (43591629), CI109_105348 (43592224).
(2R,3S)-3-Isopropylmalate <=> (2S)-2-Isopropyl-3-oxosuccinate. (2R,3S)-3-Isopropylmalate + NAD+ <=> (2S)-2-Isopropyl-3-oxosuccinate + NADH + H+ (R04426, EC 1.1.1.85). Catalysed by 3-isopropylmalate dehydrogenase: CI109_107235 (43587818).
O-Acetyl-L-serine + Hydrogen sulfide <=> L-Cysteine. O-Acetyl-L-serine + Hydrogen sulfide <=> L-Cysteine + Acetate (R00897, EC 2.5.1.47). Catalysed by cysteine synthase: CI109_101074 (43586843), CI109_104878 (43591888).
trans,trans-Farnesyl diphosphate <=> ditrans,polycis-Polyprenyl diphosphate. trans,trans-Farnesyl diphosphate + n Isopentenyl diphosphate <=> ditrans,polycis-Polyprenyl diphosphate + n Diphosphate (R05556, EC 2.5.1.87). Catalysed by ditrans,polycis-polyprenyl diphosphate synthase: CI109_102970 (43585459).
trans,trans-Farnesyl diphosphate <=> S-Farnesyl protein. trans,trans-Farnesyl diphosphate + Protein-cysteine <=> S-Farnesyl protein + Diphosphate (R09844, EC 2.5.1.58). Catalysed by protein farnesyltransferase/geranylgeranyltransferase type-1 subunit alpha: CI109_103561 (43589834).
S-Farnesyl protein <=> Protein C-terminal S-farnesyl-L-cysteine. S-Farnesyl protein + H2O <=> Protein C-terminal S-farnesyl-L-cysteine + Peptide (R09845, EC 3.4.24.84). Catalysed by STE24 endopeptidase: CI109_106439 (43587921).
Lanosterol <=> 4,4-Dimethyl-5alpha-cholesta-8,14,24-trien-3beta-ol. Lanosterol + 6 Reduced ferredoxin + 6 H+ + 3 Oxygen <=> 4,4-Dimethyl-5alpha-cholesta-8,14,24-trien-3beta-ol + Formate + 6 Oxidized ferredoxin + 4 H2O (R12323, EC 1.14.15.36). Catalysed by sterol 14alpha-demethylase: CI109_101940.
Acetyl-CoA + Oxaloacetate <=> Citrate. ATP + Citrate + CoA <=> ADP + Orthophosphate + Acetyl-CoA + Oxaloacetate (R00352, EC 2.3.3.8). Catalysed by ATP citrate (pro-S)-lyase: CI109_105992 (43589258).
Acetyl-CoA <=> Malonyl-CoA. ATP + Acetyl-CoA + HCO3- <=> ADP + Orthophosphate + Malonyl-CoA (R00742, EC 6.4.1.2). Catalysed by acetyl-CoA carboxylase / biotin carboxylase 1: CI109_105767 (43588404).
Acetaldehyde <=> Acetate. Acetaldehyde + NAD+ + H2O <=> Acetate + NADH + H+ (R00710, EC 1.2.1.3). Catalysed by aldehyde dehydrogenase (NAD+): CI109_105453 (43587474), CI109_102735 (43590239), CI109_105370 (43591624); aldehyde dehydrogenase family 7 member A1: CI109_105040 (43589659).
Acetate <=> Acetyl-CoA. ATP + Acetate + CoA <=> AMP + Diphosphate + Acetyl-CoA (R00235, EC 6.2.1.1). Catalysed by acetyl-CoA synthetase: CI109_105043 (43589656).
Propanoyl-CoA + Acetyl-CoA <=> 2-Methylacetoacetyl-CoA. Propanoyl-CoA + Acetyl-CoA <=> CoA + 2-Methylacetoacetyl-CoA (R00927, EC 2.3.1.16). Catalysed by acetyl-CoA acyltransferase 2: CI109_107156; acetyl-CoA acyltransferase 1: CI109_107205.
cis-beta-D-Glucosyl-2-hydroxycinnamate <=> cis-2-Hydroxycinnamate. cis-beta-D-Glucosyl-2-hydroxycinnamate + H2O <=> cis-2-Hydroxycinnamate + D-Glucose (R04998, EC 3.2.1.21). Catalysed by beta-glucosidase: CI109_107414 (43589954); beta-glucosidase: CI109_103625 (43585984), CI109_104964 (43591970).
L-Aspartate <=> Oxaloacetate. L-Aspartate + 2-Oxoglutarate <=> Oxaloacetate + L-Glutamate (R00355, EC 2.6.1.1). Catalysed by aspartate aminotransferase, mitochondrial: CI109_105367, CI109_105348.
Oxaloacetate <=> Phosphoenolpyruvate. ATP + Oxaloacetate <=> ADP + Phosphoenolpyruvate + CO2 (R00341, EC 4.1.1.49). Catalysed by phosphoenolpyruvate carboxykinase (ATP): CI109_104071 (43589341).
Pyruvate <=> Phosphoenolpyruvate. ATP + Pyruvate <=> ADP + Phosphoenolpyruvate (R00200, EC 2.7.1.40). Catalysed by pyruvate kinase: CI109_105268 (43587411).
Pyruvate <=> Acetyl-CoA. Pyruvate + CoA + NAD+ <=> Acetyl-CoA + CO2 + NADH + H+ (R00209, EC 1.2.1.104). Catalysed by pyruvate dehydrogenase E1 component subunit alpha: CI109_106346 (43592746); pyruvate dehydrogenase E1 component subunit beta: CI109_104916 (43591589); dihydrolipoyl dehydrogenase: CI109_106545; pyruvate dehydrogenase E2 component (dihydrolipoyllysine-residue acetyltransferase): CI109_102732 (43590242).
3,4-Dihydroxy-L-phenylalanine <=> Dopamine. 3,4-Dihydroxy-L-phenylalanine <=> Dopamine + CO2 (R02080, EC 4.1.1.28). Catalysed by aromatic-L-amino-acid/L-tryptophan decarboxylase: CI109_106609.
Dopamine <=> 3,4-Dihydroxyphenylacetaldehyde. Dopamine + H2O + Oxygen <=> 3,4-Dihydroxyphenylacetaldehyde + Ammonia + Hydrogen peroxide (R04300, EC 1.4.3.21). Catalysed by primary-amine oxidase: CI109_103726 (43585880), CI109_105447 (43587468).
L-Tyrosine <=> 3-(4-Hydroxyphenyl)pyruvate. L-Tyrosine + 2-Oxoglutarate <=> 3-(4-Hydroxyphenyl)pyruvate + L-Glutamate (R00734, EC 2.6.1.1, 2.6.1.9). Catalysed by histidinol-phosphate aminotransferase: CI109_100351; aspartate aminotransferase, mitochondrial: CI109_105367, CI109_105348.
L-Tyrosine <=> Tyramine. L-Tyrosine <=> Tyramine + CO2 (R00736, EC 4.1.1.28). Catalysed by aromatic-L-amino-acid/L-tryptophan decarboxylase: CI109_106609.
L-Glutamate <=> 2-Oxoglutarate. 2 L-Glutamate + NAD+ <=> L-Glutamine + 2-Oxoglutarate + NADH + H+ (R00093, EC 1.4.1.14). Catalysed by glutamate synthase (NADH): CI109_106148 (43589054).
2-Oxoglutarate <=> (R)-2-Hydroxybutane-1,2,4-tricarboxylate. Acetyl-CoA + H2O + 2-Oxoglutarate <=> (R)-2-Hydroxybutane-1,2,4-tricarboxylate + CoA (R00271, EC 2.3.3.14). Catalysed by homocitrate synthase: CI109_106630 (43592463).
(R)-2-Hydroxybutane-1,2,4-tricarboxylate <=> (Z)-But-1-ene-1,2,4-tricarboxylate. (R)-2-Hydroxybutane-1,2,4-tricarboxylate <=> (Z)-But-1-ene-1,2,4-tricarboxylate + H2O (R03444, EC 4.2.1.-). Catalysed by homoaconitase: CI109_105379 (43591613).
